One subsystem of Path2Models BMID000000140775, a genome-scale metabolic model of Clostridium difficile (strain CD196): 2 reactions and 9 genes.
The model assigns no subsystems; reactions are grouped by the KEGG pathway of their KEGG reaction, so a group may be only a fragment of its pathway. Arrows are two-way because the pipeline did not curate directions.

1. L-tyrosine:2-oxoglutarate aminotransferase, EC 2.6.1.1, 2.6.1.5, 2.6.1.57, 2.6.1.9
   2-oxoglutarate + L-tyrosine zwitterion ⇌ 3-(4-hydroxyphenyl)pyruvate + L-glutamate  (intracellular)
   Genes: CD196_0117 or CD196_1202 or CD196_2672 or CD196_1421 or CD196_2064 or CD196_2223 or MetaCyc_GJED_3579_MONOMER

2. Prephenate:NAD+ oxidoreductase(decarboxylating), EC 1.3.1.12, 1.3.1.43, 1.3.1.52
   prephenate + NAD(+) ⇌ NADH(2-) + CO(2) + 3-(4-hydroxyphenyl)pyruvate  (intracellular)
   Genes: CD196_1759 or MetaCyc_GJED_1845_MONOMER

Subsystem: Novobiocin biosynthesis